Purine and Pyrimidine Biosynthesis in Komagataella phaffii GS115
Subsystem of iFS670 (fjsaitua/RY-dFBA), a genome-scale metabolic model of Komagataella phaffii GS115. It holds 51 reactions and 36 genes.

1. adenylate cyclase (ADNCYC), EC 4.6.1.1
   ATP -> Diphosphate + cAMP  (cytoplasm)
   Genes: PAS_chr4_0356

2. 3',5'-cyclic-nucleotide phosphodiesterase (PDE1), EC 3.1.4.17, 3.1.4.53
   H2O + cAMP -> H+ + AMP  (cytoplasm)
   Genes: PAS_FragB_0008 or PAS_chr1-4_0566

3. Adenosine monophosphate deaminase (AMPDA), EC 3.5.4.17, 3.5.4.6
   H2O + H+ + AMP -> IMP + Ammonium  (cytoplasm)
   Genes: PAS_c121_0009

4. adenylosuccinate synthase (ADSS), EC 6.3.4.4
   GTP + L-Aspartate + IMP -> 2 H+ + Phosphate + GDP + N6-(1,2-Dicarboxyethyl)-AMP  (cytoplasm)
   Genes: PAS_chr4_0613

5. adenylsuccinate lyase (ADSL1r), EC 4.3.2.2
   N6-(1,2-Dicarboxyethyl)-AMP <-> AMP + Fumarate  (cytoplasm)
   Genes: PAS_chr2-2_0329

6. adenylosuccinate lyase (ADSL2r), EC 4.3.2.2
   (S)-2-[5-Amino-1-(5-phospho-D-ribosyl)imidazole-4-carboxamido]succinate <-> Fumarate + 5-Amino-1-(5-Phospho-D-ribosyl)imidazole-4-carboxamide  (cytoplasm)
   Genes: PAS_chr2-2_0329

7. phosphoribosylaminoimidazolecarboxamide formyltransferase (AICART), EC 2.1.2.3
   5-Amino-1-(5-Phospho-D-ribosyl)imidazole-4-carboxamide + 10-Formyltetrahydrofolate <-> 5-Formamido-1-(5-phospho-D-ribosyl)imidazole-4-carboxamide + 5,6,7,8-Tetrahydrofolate  (cytoplasm)
   Genes: PAS_chr2-1_0660

8. IMP cyclohydrolase (IMPC), EC 2.1.2.3, 3.5.4.10
   H2O + IMP <-> 5-Formamido-1-(5-phospho-D-ribosyl)imidazole-4-carboxamide  (cytoplasm)
   Genes: PAS_chr2-1_0660

9. Fumarate dependent DHORD (DHORDfum), EC 1.3.98.1
   Fumarate + (S)-Dihydroorotate -> Orotate + Succinate  (cytoplasm)
   Genes: PAS_chr2-2_0021

10. orotate phosphoribosyltransferase (ORPT), EC 2.4.2.10
   Diphosphate + Orotidine 5'-phosphate <-> 5-Phospho-alpha-D-ribose 1-diphosphate + Orotate  (cytoplasm)
   Genes: PAS_chr3_1197

11. glutamine phosphoribosyldiphosphate amidotransferase (GLUPRT), EC 2.4.2.14
   H2O + L-Glutamine + 5-Phospho-alpha-D-ribose 1-diphosphate -> Diphosphate + L-Glutamate + 5-Phospho-beta-D-ribosylamine  (cytoplasm)
   Genes: PAS_chr1-1_0430

12. phosphoribosylglycinamide synthase (PRAGSr), EC 6.3.4.13
   ATP + Glycine + 5-Phospho-beta-D-ribosylamine <-> H+ + Phosphate + ADP + N1-(5-Phospho-D-ribosyl)glycinamide  (cytoplasm)
   Genes: PAS_chr3_0770

13. phosphoribosylglycinamide formyltransferase, irreversible (GARFTi)
   10-Formyltetrahydrofolate + N1-(5-Phospho-D-ribosyl)glycinamide -> H+ + 5,6,7,8-Tetrahydrofolate + N2-Formyl-N1-(5-phospho-D-ribosyl)glycinamide  (cytoplasm)
   Genes: PAS_chr2-1_0121

14. phosphoribosylformylglycinamidine synthase (PRFGS), EC 6.3.5.3
   H2O + ATP + L-Glutamine + N2-Formyl-N1-(5-phospho-D-ribosyl)glycinamide -> H+ + Phosphate + L-Glutamate + ADP + 2-(Formamido)-N1-(5-phospho-D-ribosyl)acetamidine  (cytoplasm)
   Genes: PAS_chr1-4_0551

15. phosphoribosylaminoimidazole synthase (PRAIS), EC 6.3.3.1
   ATP + 2-(Formamido)-N1-(5-phospho-D-ribosyl)acetamidine -> 2 H+ + Phosphate + ADP + 5-amino-1-(5-phospho-D-ribosyl)imidazole  (cytoplasm)
   Genes: PAS_chr3_0770

16. phosphoribosylaminoimidazole carboxylase (AIRCr), EC 4.1.1.21
   CO2 + 5-amino-1-(5-phospho-D-ribosyl)imidazole <-> H+ + 5-amino-1-(5-phospho-D-ribosyl)imidazole-4-carboxylate  (cytoplasm)
   Genes: PAS_chr3_0085

17. phosphoribosylaminoimidazolesuccinocarboxamide synthase (PRASCS)
   ATP + L-Aspartate + 5-amino-1-(5-phospho-D-ribosyl)imidazole-4-carboxylate <-> H+ + Phosphate + ADP + (S)-2-[5-Amino-1-(5-phospho-D-ribosyl)imidazole-4-carboxamido]succinate  (cytoplasm)
   Genes: PAS_chr1-4_0450

18. uracil phosphoribosyltransferase (UPPRT), EC 2.4.2.9
   5-Phospho-alpha-D-ribose 1-diphosphate + Uracil -> Diphosphate + UMP  (cytoplasm)
   Genes: PAS_chr1-1_0262

19. IMP dehydrogenase (IMPD), EC 1.1.1.205
   H2O + NAD+ + IMP -> H+ + NADH + Xanthosine 5'-phosphate  (cytoplasm)

20. GMP synthase (GMPS2), EC 6.3.5.2
   H2O + ATP + L-Glutamine + Xanthosine 5'-phosphate -> 2 H+ + AMP + Diphosphate + L-Glutamate + GMP  (cytoplasm)
   Genes: PAS_chr1-3_0191

21. guanylate kinase GMP:ATP (GK1), EC 2.7.4.8
   ATP + GMP <-> ADP + GDP  (cytoplasm)
   Genes: PAS_chr2-2_0219

22. guanylate kinase GMP:dATP (GK2), EC 2.7.4.8
   GMP + dATP <-> GDP + dADP  (cytoplasm)
   Genes: PAS_chr2-2_0219

23. aspartate carbamoyltransferase (ASPCT), EC 2.1.3.2
   L-Aspartate + Carbamoyl phosphate -> H+ + Phosphate + N-Carbamoyl-L-aspartate  (cytoplasm)
   Genes: PAS_chr2-2_0142

24. dihydroorotase (DHORTS), EC 3.5.2.3
   H2O + (S)-Dihydroorotate <-> H+ + N-Carbamoyl-L-aspartate  (cytoplasm)
   Genes: PAS_chr2-2_0142 or PAS_chr2-1_0593

25. ATP adenylyltransferase (ATPATF1), EC 2.7.7.53
   H+ + ATP + ADP -> Phosphate + P1,P4-Bis(5'-adenosyl) tetraphosphate  (cytoplasm)
   Genes: PAS_chr1-1_0323

26. Ap4A hydrolase, reversible (AP4AHr)
   H2O + P1,P4-Bis(5'-adenosyl) tetraphosphate <-> 2 H+ + 2 ADP  (cytoplasm)
   Genes: PAS_chr2-1_0146

27. ATP adenylyltransferase (ATPATF2)
   H+ + ADP + GTP -> Phosphate + P1-(5'-adenosyl),P4-(5'-guanosyl) tetraphosphate  (cytoplasm)
   Genes: PAS_chr1-1_0323

28. ATP adenylyltransferase (ATPATF3), EC 2.7.7.53
   H+ + GTP + GDP -> Phosphate + P1,P4-Bis(5'-guanosyl) tetraphosphate  (cytoplasm)
   Genes: PAS_chr1-1_0323

29. Cytosine deaminase (CSND), EC 3.5.4.1
   H2O + H+ + Cytosine -> Ammonium + Uracil  (cytoplasm)
   Genes: PAS_chr2-1_0047

30. deoxyuridine phosphorylase (DURIPP), EC 2.4.2.1, 2.4.2.2, 2.4.2.3
   Phosphate + Deoxyuridine <-> Uracil + 2-Deoxy-D-ribose 1-phosphate  (cytoplasm)
   Genes: PAS_chr1-1_0132

31. thymidine phosphorylase (TMDPP), EC 2.4.2.2, 2.4.2.4
   Phosphate + Thymidine <-> 2-Deoxy-D-ribose 1-phosphate + Thymine  (cytoplasm)
   Genes: PAS_chr1-1_0132

32. yUMP synthetase (YUMPS)
   alpha-D-Ribose 5-phosphate + Uracil <-> H2O + Pseudouridine 5'-phosphate  (cytoplasm)
   Genes: PAS_chr1-4_0212 or PAS_chr1-3_0271 or PAS_chr2-1_0067

33. CTP synthase NH3 (CTPS1), EC 6.3.4.2
   ATP + Ammonium + UTP -> 2 H+ + Phosphate + ADP + CTP  (cytoplasm)
   Genes: PAS_chr4_0994

34. CTP synthase glutamine (CTPS2), EC 6.3.4.2
   H2O + ATP + L-Glutamine + UTP -> 2 H+ + Phosphate + L-Glutamate + ADP + CTP  (cytoplasm)
   Genes: PAS_chr4_0994

35. cytidine deaminase (CYTD), EC 3.5.4.5
   H2O + H+ + Cytidine -> Ammonium + Uridine  (cytoplasm)
   Genes: PAS_chr3_0726

36. uridine kinase ATP:Uridine (URIK1), EC 2.7.1.213, 2.7.1.48
   ATP + Uridine -> H+ + ADP + UMP  (cytoplasm)
   Genes: PAS_chr2-1_0770

37. uridine kinase GTP:Uridine (URIK2), EC 2.7.1.48
   GTP + Uridine -> H+ + GDP + UMP  (cytoplasm)
   Genes: PAS_chr2-1_0770

38. dCMP deaminase (DCMPDA), EC 3.5.4.12
   H2O + H+ + dCMP <-> Ammonium + dUMP  (cytoplasm)
   Genes: PAS_chr1-1_0163

39. thymidylate synthase (TMDS), EC 2.1.1.45
   dUMP + 5,10-Methylenetetrahydrofolate -> dTMP + 7,8-Dihydrofolate  (cytoplasm)
   Genes: PAS_chr3_0996

40. deoxyguanylate kinase dGMP:ATP (DGK1), EC 2.7.4.12, 2.7.4.13, 2.7.4.8
   ATP + dGMP <-> ADP + dGDP  (cytoplasm)
   Genes: PAS_chr2-2_0219

41. dihydoorotic acid ubiquinone-6, irreversible (DHORD4i), EC 1.3.3.1
   Ubiquinone-6 [mitochondrion] + (S)-Dihydroorotate [cytoplasm] -> Ubiquinol-6 [mitochondrion] + Orotate [cytoplasm]
   Genes: PAS_chr2-2_0021

42. dihydoorotic acid dehydrogenase irreversible (DHORDi), EC 1.3.99.11
   O2 + (S)-Dihydroorotate -> Hydrogen peroxide + Orotate  (cytoplasm)
   Genes: PAS_chr2-2_0021

43. deoxyuridine kinase ATP:Deoxyuridine (DURIK1), EC 2.7.1.145, 2.7.1.21
   ATP + Deoxyuridine -> H+ + ADP + dUMP  (cytoplasm)

44. dUTP diphosphatase (DUTPDP), EC 3.6.1.-, 3.6.1.23, 3.6.1.9
   H2O + dUTP -> H+ + Diphosphate + dUMP  (cytoplasm)
   Genes: PAS_chr2-1_0478

45. orotidine-5'-phosphate decarboxylase (OMPDC), EC 4.1.1.23
   H+ + Orotidine 5'-phosphate -> CO2 + UMP  (cytoplasm)
   Genes: PAS_chr3_0381

46. 3',5'-cyclic-nucleotide phosphodiesterase (PDE2), EC 3.1.4.17
   H2O + 3',5'-Cyclic dAMP -> H+ + dAMP  (cytoplasm)
   Genes: PAS_FragB_0008

47. 3',5'-cyclic-nucleotide phosphodiesterase (PDE3)
   H2O + 3',5'-Cyclic IMP -> H+ + IMP  (cytoplasm)
   Genes: PAS_FragB_0008

48. 3',5'-cyclic-nucleotide phosphodiesterase (PDE4), EC 3.1.4.17, 3.1.4.35
   H2O + 3',5'-Cyclic GMP -> H+ + GMP  (cytoplasm)
   Genes: PAS_FragB_0008

49. 3',5'-cyclic-nucleotide phosphodiesterase (PDE5)
   H2O + 3',5'-Cyclic CMP -> H+ + CMP  (cytoplasm)
   Genes: PAS_FragB_0008

50. thioredoxin reductase NADPH (TRDR), EC 1.6.4.5, 1.8.1.9
   H+ + NADPH + Oxidized thioredoxin -> NADP+ + Reduced thioredoxin  (cytoplasm)
   Genes: PAS_chr2-2_0480 or PAS_chr4_0284

51. thioredoxin reductase NADPH (TRDRm), EC 1.6.4.5, 1.8.1.9
   H+ + NADPH + Oxidized thioredoxin -> NADP+ + Reduced thioredoxin  (mitochondrion)
   Genes: PAS_chr2-2_0480 or PAS_chr4_0284

Genes: PAS_chr4_0356, PAS_chr2-2_0329, PAS_chr4_0613, PAS_chr2-1_0660, PAS_chr3_0085, PAS_c121_0009, PAS_chr2-1_0146, PAS_chr2-2_0142, PAS_chr1-1_0323, PAS_chr2-1_0047, PAS_chr4_0994, PAS_chr3_0726, PAS_chr1-1_0163, PAS_chr2-2_0219, PAS_chr2-2_0021, PAS_chr2-1_0593, PAS_chr1-1_0132, PAS_chr2-1_0478, PAS_chr2-1_0121, PAS_chr1-1_0430, PAS_chr1-3_0191, PAS_chr3_0381, PAS_chr3_1197, PAS_FragB_0008, PAS_chr1-4_0566, PAS_chr3_0770, PAS_chr1-4_0450, PAS_chr1-4_0551, PAS_chr3_0996, PAS_chr2-2_0480, PAS_chr4_0284, PAS_chr1-1_0262, PAS_chr2-1_0770, PAS_chr1-4_0212, PAS_chr1-3_0271, PAS_chr2-1_0067